# Metabolic pathways - Populus trichocarpa (black cottonwood) (part 9 of 13)
KEGG pathway pop01100
Organism: Populus trichocarpa (black cottonwood) (Eukaryotes > Plants > Eudicots > Willow family)
Genes are placed on KEGG's reference pathway by orthology. The organism may not use every step.

Further reactions:
Lathosterol <=> 5alpha-Cholesta-7,24-dien-3beta-ol. Lathosterol + NADP+ <=> 5alpha-Cholesta-7,24-dien-3beta-ol + NADPH + H+ (R05703, EC 1.3.1.72). Catalysed by Delta24-sterol reductase: 7460681, 7481591.
2-Methylpropanoyl-CoA <=> 2-Methylprop-2-enoyl-CoA. 2-Methylpropanoyl-CoA + Acceptor <=> 2-Methylprop-2-enoyl-CoA + Reduced acceptor (R02661, EC 1.3.8.7). Catalysed by acyl-CoA dehydrogenase: 18096529, 7496669.
2-Methylprop-2-enoyl-CoA <=> (S)-3-Hydroxyisobutyryl-CoA. 2-Methylprop-2-enoyl-CoA + H2O <=> (S)-3-Hydroxyisobutyryl-CoA (R04224, EC 4.2.1.17). Catalysed by enoyl-CoA hydratase: 7485829, 7485897.
(S)-3-Hydroxyisobutyryl-CoA <=> (S)-3-Hydroxyisobutyrate. (S)-3-Hydroxyisobutyryl-CoA + H2O <=> CoA + (S)-3-Hydroxyisobutyrate (R05064, EC 3.1.2.4). Catalysed by 3-hydroxyisobutyryl-CoA hydrolase: 127903910, 18094613, 18100779, 18105158, 18107550, 18107591, 7458419, 7468727, 7469385, 7492944, 7497640.
(S)-3-Hydroxyisobutyrate <=> (S)-Methylmalonate semialdehyde. (S)-3-Hydroxyisobutyrate + NAD+ <=> (S)-Methylmalonate semialdehyde + NADH + H+ (R05066, EC 1.1.1.31). Catalysed by 3-hydroxyisobutyrate dehydrogenase: 7486674, 7488947; 3-hydroxyisobutyrate/3-hydroxypropionate dehydrogenase: 7471688.
(S)-Methylmalonate semialdehyde <=> Propanoyl-CoA. (S)-Methylmalonate semialdehyde + CoA + NAD+ <=> Propanoyl-CoA + CO2 + NADH + H+ (R00935, EC 1.2.1.27). Catalysed by malonate-semialdehyde dehydrogenase (acetylating) / methylmalonate-semialdehyde dehydrogenase: 127904916, 7476430, 7478777, 7478778, 7487827.
(S)-Methylmalonate semialdehyde <=> Methylmalonate. (S)-Methylmalonate semialdehyde + NAD+ + H2O <=> Methylmalonate + NADH + H+ (R03869, EC 1.2.1.3). Catalysed by aldehyde dehydrogenase (NAD+): 18095692, 7453761, 7460961, 7466457, 7479170, 7480051, 7480157, 7481430, 7483487; aldehyde dehydrogenase family 7 member A1: 7475079, 7477690.
2-Methylpropanoyl-CoA <=> [Dihydrolipoyllysine-residue (2-methylpropanoyl)transferase] S-(2-methylpropanoyl)dihydrolipoyllysine. 2-Methylpropanoyl-CoA + Enzyme N6-(dihydrolipoyl)lysine <=> CoA + [Dihydrolipoyllysine-residue (2-methylpropanoyl)transferase] S-(2-methylpropanoyl)dihydrolipoyllysine (R02662, EC 2.3.1.168). Catalysed by 2-oxoisovalerate dehydrogenase E2 component (dihydrolipoyl transacylase): 18102264.
(9Z,12Z,15Z)-Octadecatrienoic acid <=> Phosphatidylcholine. Phosphatidylcholine + H2O <=> 1-Acyl-sn-glycero-3-phosphocholine + (9Z,12Z,15Z)-Octadecatrienoic acid (R07859, EC 3.1.1.4). Catalysed by secretory phospholipase A2: 7470103, 7485480; TAG lipase / steryl ester hydrolase / phospholipase A2 / LPA acyltransferase: 7464118, 7473582.
Phosphatidylcholine <=> Phosphatidate. Phosphatidylcholine + H2O <=> Phosphatidate + Choline (R01310, EC 3.1.4.4). Catalysed by phospholipase D1/2: 18096711, 18096739, 18101895, 7468635, 7468855, 7470100, 7475119, 7477219, 7478921, 7480751, 7483104, 7485622, 7490921, 7494030, 7496896, 7496922; phospholipase D3/4: 7458420.
(9Z,12Z,15Z)-Octadecatrienoic acid <=> Phosphatidylcholine. Phosphatidylcholine + H2O <=> 2-Acyl-sn-glycero-3-phosphocholine + (9Z,12Z,15Z)-Octadecatrienoic acid (R07860, EC 3.1.1.32). Catalysed by phospholipase A1: 18105065, 18105067, 7453917; phospholipase A1: 18103916, 18105958, 7472457.
Phenylpyruvate <=> 2-Hydroxyphenylacetate. Phenylpyruvate + Oxygen <=> 2-Hydroxyphenylacetate + CO2 (R01372, EC 1.13.11.27). Catalysed by 4-hydroxyphenylpyruvate dioxygenase: 7480718.
Phenylpyruvate <=> 2-Hydroxy-3-phenylpropenoate (R01378, EC 5.3.2.1). Catalysed by phenylpyruvate tautomerase: 18110656, 7460405, 7474727, 7487340, 7487343, 7488724, 7488725.
2-Phenylacetamide <=> Phenylacetic acid. 2-Phenylacetamide + H2O <=> Phenylacetic acid + Ammonia (R02540, EC 3.5.1.4). Catalysed by amidase: 18109837, 7472141, 7472143, 7472144, 7477870, 7477871, 7481767.
3-Fumarylpyruvate <=> Fumarate + Pyruvate. 3-Fumarylpyruvate + H2O <=> Fumarate + Pyruvate (R01085, EC 3.7.1.5). Catalysed by acylpyruvate hydrolase: 7496679.
L-Phenylalanine <=> Phenethylamine. L-Phenylalanine <=> Phenethylamine + CO2 (R00699, EC 4.1.1.28). Catalysed by aromatic-L-amino-acid/L-tryptophan decarboxylase: 18104108, 7459533, 7466062, 7489641, 7490797.
L-Tyrosine + 3,4-Dihydroxy-L-phenylalanine <=> Dopaquinone. 3,4-Dihydroxy-L-phenylalanine + L-Tyrosine + Oxygen <=> Dopaquinone + 3,4-Dihydroxy-L-phenylalanine + H2O (R02078, EC 1.10.3.1). Catalysed by polyphenol oxidase: 112324931, 112325657, 18095457, 18095458, 18095460, 18095465, 18095468, 7455937, 7469999, 7485450.
3-(4-Hydroxyphenyl)pyruvate <=> 2-Hydroxy-3-(4-hydroxyphenyl)propenoate (R03342, EC 5.3.2.1). Catalysed by phenylpyruvate tautomerase: 18110656, 7460405, 7474727, 7487340, 7487343, 7488724, 7488725.
Mandelonitrile <=> Hydrogen cyanide. Mandelonitrile <=> Hydrogen cyanide + Benzaldehyde (R01767, EC 4.1.2.10). Catalysed by (R)-mandelonitrile lyase: 7490862.
Mandelonitrile <=> Prunasin. Prunasin + H2O <=> Mandelonitrile + D-Glucose (R02558, EC 3.2.1.21). Catalysed by beta-glucosidase: 127904853, 127904951, 127904953, 127904954, 127905053, 18094949, 18094953, 18094967, 18095871, 18097263, 18099024, 18108692, 18109465, 7456809, 7458280, 7462841, 7472982, 7472983, 7472984, 7474389, 7487049, 7498208; beta-glucosidase: 18101285, 7469892, 7478601, 7481491, 7489657, 7490874; beta-glucosidase: 18095620, 18097400, 18103692, 7462477.
Prunasin <=> Amygdalin. Prunasin + D-Glucose <=> Amygdalin + H2O (R02985, EC 3.2.1.21). Catalysed by beta-glucosidase: 127904853, 127904951, 127904953, 127904954, 127905053, 18094949, 18094953, 18094967, 18095871, 18097263, 18099024, 18108692, 18109465, 7456809, 7458280, 7462841, 7472982, 7472983, 7472984, 7474389, 7487049, 7498208; beta-glucosidase: 18101285, 7469892, 7478601, 7481491, 7489657, 7490874; beta-glucosidase: 18095620, 18097400, 18103692, 7462477.
Caffeate <=> Caffeoyl-CoA. ATP + Caffeate + CoA <=> AMP + Diphosphate + Caffeoyl-CoA (R01943, EC 6.2.1.12). Catalysed by 4-coumarate--CoA ligase: 18100511, 18103805, 18107395, 18108773, 7454535, 7454537, 7454694, 7455782, 7460544, 7462820, 7469843, 7477039, 7488981, 7491889, 7494541.
Caffeoyl-CoA <=> Eriodictyol chalcone. Caffeoyl-CoA + 3 Malonyl-CoA <=> Eriodictyol chalcone + 4 CoA + 3 CO2 (R07988, EC 2.3.1.74). Catalysed by chalcone synthase: 18099506, 18103955, 7460519, 7460520, 7466313, 7486993, 7493197, 7493199.
Eriodictyol <=> Taxifolin. Eriodictyol + 2-Oxoglutarate + Oxygen <=> Taxifolin + Succinate + CO2 (R03640, EC 1.14.11.9). Catalysed by naringenin 3-dioxygenase: 18099191, 18099194, 18099195.
Taxifolin <=> Quercetin. Taxifolin + 2-Oxoglutarate + Oxygen <=> Quercetin + Succinate + CO2 + H2O (R02160, EC 1.14.20.6). Catalysed by flavonol synthase: 18097776, 18109811, 7458869, 7495105.
Isoquercitrin <=> Rutin. Isoquercitrin + UDP-L-rhamnose <=> Rutin + UDP (R04900, EC 2.4.1.159). Catalysed by flavonol-3-O-glucoside L-rhamnosyltransferase: 7465981.
Quercetin <=> Isoquercitrin. Isoquercitrin + H2O <=> Quercetin + beta-D-Glucose (R13065, EC 3.2.1.21). Catalysed by beta-glucosidase: 18101285, 7469892, 7478601, 7481491, 7489657, 7490874; beta-glucosidase: 18095620, 18097400, 18103692, 7462477.
Taxifolin <=> Dihydrokaempferol. Dihydrokaempferol + [Reduced NADPH---hemoprotein reductase] + Oxygen <=> Taxifolin + [Oxidized NADPH---hemoprotein reductase] + H2O (R03124, EC 1.14.14.82). Catalysed by flavonoid 3'-monooxygenase: 7482418.
Dihydrokaempferol <=> cis-3,4-Leucopelargonidin. cis-3,4-Leucopelargonidin + 2-Oxoglutarate + Oxygen <=> Dihydrokaempferol + Succinate + CO2 + H2O (R06540, EC 1.14.20.4). Catalysed by anthocyanidin synthase: 7465826, 7490928.
Caffeate <=> Ferulate. S-Adenosyl-L-methionine + Caffeate <=> S-Adenosyl-L-homocysteine + Ferulate (R03366, EC 2.1.1.68). Catalysed by caffeic acid 3-O-methyltransferase / acetylserotonin O-methyltransferase / flavone 3'-O-methyltransferase: 112326165, 7455369, 7464476, 7486809, 7487746, 7489078, 7491420, 7493466.
Ferulate <=> Feruloyl-CoA. ATP + Ferulate + CoA <=> AMP + Diphosphate + Feruloyl-CoA (R02194, EC 6.2.1.12). Catalysed by 4-coumarate--CoA ligase: 18100511, 18103805, 18107395, 18108773, 7454535, 7454537, 7454694, 7455782, 7460544, 7462820, 7469843, 7477039, 7488981, 7491889, 7494541.
5-Hydroxyferuloyl-CoA <=> 5-Hydroxyconiferaldehyde. 5-Hydroxyferuloyl-CoA + NADPH + H+ <=> 5-Hydroxyconiferaldehyde + CoA + NADP+ (R06569, EC 1.2.1.44). Catalysed by cinnamoyl-CoA reductase: 112325957, 18094264, 7493223.
5-Hydroxyferuloyl-CoA <=> Sinapoyl-CoA. 5-Hydroxyferuloyl-CoA + S-Adenosyl-L-methionine <=> Sinapoyl-CoA + S-Adenosyl-L-homocysteine (R06578, EC 2.1.1.104). Catalysed by caffeoyl-CoA O-methyltransferase: 18107656, 7457542, 7457813, 7459098, 7492044.
Sinapoyl-CoA <=> Sinapoyl aldehyde. Sinapoyl aldehyde + CoA + NADP+ <=> Sinapoyl-CoA + NADPH + H+ (R02220, EC 1.2.1.44). Catalysed by cinnamoyl-CoA reductase: 112325957, 18094264, 7493223.
Ferulate <=> 5-Hydroxyferulic acid. Ferulate + NADPH + H+ + Oxygen <=> 5-Hydroxyferulic acid + NADP+ + H2O (R07440, EC 1.14.13.-). Catalysed by ferulate-5-hydroxylase: 18099227, 7480159, 7494301.
5-Hydroxyferulic acid <=> Sinapate. S-Adenosyl-L-methionine + 5-Hydroxyferulic acid <=> S-Adenosyl-L-homocysteine + Sinapate (R02379, EC 2.1.1.68). Catalysed by caffeic acid 3-O-methyltransferase / acetylserotonin O-methyltransferase / flavone 3'-O-methyltransferase: 112326165, 7455369, 7464476, 7486809, 7487746, 7489078, 7491420, 7493466.
Sinapate <=> Sinapoyl-CoA. ATP + Sinapate + CoA <=> AMP + Diphosphate + Sinapoyl-CoA (R02221, EC 6.2.1.12). Catalysed by 4-coumarate--CoA ligase: 18100511, 18103805, 18107395, 18108773, 7454535, 7454537, 7454694, 7455782, 7460544, 7462820, 7469843, 7477039, 7488981, 7491889, 7494541.
5-Hydroxyferulic acid <=> 5-Hydroxyferuloyl-CoA. 5-Hydroxyferulic acid + CoA + ATP <=> 5-Hydroxyferuloyl-CoA + AMP + Diphosphate (R06583, EC 6.2.1.12). Catalysed by 4-coumarate--CoA ligase: 18100511, 18103805, 18107395, 18108773, 7454535, 7454537, 7454694, 7455782, 7460544, 7462820, 7469843, 7477039, 7488981, 7491889, 7494541.
4-Coumaryl alcohol <=> p-Hydroxyphenyl lignin (R04007, EC 1.11.1.7). Catalysed by peroxidase: 112328411, 127903903, 127905566, 127905567, 127905568, 127905569, 18094201, 18094923, 18096017, 18097241, 18097339, 18097825, 18099141, 18099238, 18100214, 18100863, 18101129, 18101311, 18102364, 18102775, 18102776, 18103107, 18104215, 18105479, 18106986, 18106988, 18107209, 18108361, 18108883, 18109018, 18109421, 18109651, 18109653, 18109798, 18110272, 7455194, 7455755, 7455756, 7455766, 7456237, 7456333, 7456673, 7457169, 7458438, 7458526, 7458552, 7459894, 7459899, 7461381, 7461382, 7461384, 7461573, 7463603, 7464478, 7464730, 7464930, 7465173, 7465174, 7466302, 7466794, 7466944, 7470553, 7472588, 7474697, 7476360, 7479099, 7479718, 7481610, 7482222, 7482570, 7483269, 7483472, 7484101, 7485174, 7485540, 7485888, 7485929, 7486040, 7487356, 7487842, 7488716, 7488771, 7489705, 7489720, 7490007, 7490751, 7491729, 7491786, 7494880, 7495509, 7496459, 7496907, 7497549; peroxiredoxin 6: 7498229.
5-O-Caffeoylshikimic acid <=> Caffeate. 5-O-Caffeoylshikimic acid + H2O <=> Caffeate + Shikimate (R10701, EC 3.1.1.-). Catalysed by caffeoylshikimate esterase: 18099494, 18102566, 18105288, 7469795, 7475727, 7486620, 7487784, 7489601.
Coniferyl alcohol <=> Guaiacyl lignin (R02596, EC 1.11.1.7). Catalysed by peroxidase: 112328411, 127903903, 127905566, 127905567, 127905568, 127905569, 18094201, 18094923, 18096017, 18097241, 18097339, 18097825, 18099141, 18099238, 18100214, 18100863, 18101129, 18101311, 18102364, 18102775, 18102776, 18103107, 18104215, 18105479, 18106986, 18106988, 18107209, 18108361, 18108883, 18109018, 18109421, 18109651, 18109653, 18109798, 18110272, 7455194, 7455755, 7455756, 7455766, 7456237, 7456333, 7456673, 7457169, 7458438, 7458526, 7458552, 7459894, 7459899, 7461381, 7461382, 7461384, 7461573, 7463603, 7464478, 7464730, 7464930, 7465173, 7465174, 7466302, 7466794, 7466944, 7470553, 7472588, 7474697, 7476360, 7479099, 7479718, 7481610, 7482222, 7482570, 7483269, 7483472, 7484101, 7485174, 7485540, 7485888, 7485929, 7486040, 7487356, 7487842, 7488716, 7488771, 7489705, 7489720, 7490007, 7490751, 7491729, 7491786, 7494880, 7495509, 7496459, 7496907, 7497549; peroxiredoxin 6: 7498229.
Sinapyl alcohol <=> Syringyl lignin (R03919, EC 1.11.1.7). Catalysed by peroxidase: 112328411, 127903903, 127905566, 127905567, 127905568, 127905569, 18094201, 18094923, 18096017, 18097241, 18097339, 18097825, 18099141, 18099238, 18100214, 18100863, 18101129, 18101311, 18102364, 18102775, 18102776, 18103107, 18104215, 18105479, 18106986, 18106988, 18107209, 18108361, 18108883, 18109018, 18109421, 18109651, 18109653, 18109798, 18110272, 7455194, 7455755, 7455756, 7455766, 7456237, 7456333, 7456673, 7457169, 7458438, 7458526, 7458552, 7459894, 7459899, 7461381, 7461382, 7461384, 7461573, 7463603, 7464478, 7464730, 7464930, 7465173, 7465174, 7466302, 7466794, 7466944, 7470553, 7472588, 7474697, 7476360, 7479099, 7479718, 7481610, 7482222, 7482570, 7483269, 7483472, 7484101, 7485174, 7485540, 7485888, 7485929, 7486040, 7487356, 7487842, 7488716, 7488771, 7489705, 7489720, 7490007, 7490751, 7491729, 7491786, 7494880, 7495509, 7496459, 7496907, 7497549; peroxiredoxin 6: 7498229.
2,3-Bisphospho-D-glycerate <=> 2-Phospho-D-glycerate. 2,3-Bisphospho-D-glycerate + H2O <=> 2-Phospho-D-glycerate + Orthophosphate (R09532, EC 3.1.3.80). Catalysed by multiple inositol-polyphosphate phosphatase / 2,3-bisphosphoglycerate 3-phosphatase: 7462092, 7464624.
D-Fructose 6-phosphate <=> D-Fructose 1,6-bisphosphate. Diphosphate + D-Fructose 6-phosphate <=> Orthophosphate + D-Fructose 1,6-bisphosphate (R00764, EC 2.7.1.90). Catalysed by diphosphate-dependent phosphofructokinase: 127904057, 18097303, 7471737, 7485379, 7485396, 7485668.
D-Ribulose 5-phosphate <=> D-Ribulose. ATP + D-Ribulose <=> ADP + D-Ribulose 5-phosphate (R01526, EC 2.7.1.47). Catalysed by D-ribulokinase: 7488990; D-ribulokinase: 7464001.
GTP <=> GMP. GTP + H2O <=> GMP + Diphosphate (R00426, EC 3.6.1.9). Catalysed by ectonucleotide pyrophosphatase/phosphodiesterase family member 1/3: 18107690, 7484671.
GMP <=> GDP. GDP + H2O <=> GMP + Orthophosphate (R00328, EC 3.6.1.5). Catalysed by apyrase: 18098053, 7478588, 7481587, 7498171; apyrase: 18109412, 7469858, 7469860, 7489644.
GDP <=> GTP. GTP + H2O <=> GDP + Orthophosphate (R00335, EC 3.6.1.5). Catalysed by apyrase: 18098053, 7478588, 7481587, 7498171; apyrase: 18109412, 7469858, 7469860, 7489644.
GTP <=> Guanosine 3'-diphosphate 5'-triphosphate. ATP + GTP <=> AMP + Guanosine 3'-diphosphate 5'-triphosphate (R00429, EC 2.7.6.5). Catalysed by GTP pyrophosphokinase: 7475692, 7477201, 7490942, 7491287.
Guanosine 3'-diphosphate 5'-triphosphate <=> Guanosine 3',5'-bis(diphosphate). Guanosine 3'-diphosphate 5'-triphosphate + H2O <=> Guanosine 3',5'-bis(diphosphate) + Orthophosphate (R03409, EC 3.6.1.11). Catalysed by exopolyphosphatase: 7455042.
GDP <=> GTP. GTP + Pyruvate <=> GDP + Phosphoenolpyruvate (R00430, EC 2.7.1.40). Catalysed by pyruvate kinase: 18096940, 18100084, 7461341, 7468465, 7468475, 7469653, 7469870, 7470762, 7473440, 7479838, 7483227, 7489681, 7489798, 7493188, 7496010, 7497765, 7498049.
GTP <=> 3',5'-Cyclic GMP. GTP <=> 3',5'-Cyclic GMP + Diphosphate (R00434, EC 4.6.1.2). Catalysed by phytosulfokine receptor 1: 7459073, 7471469; leucine-rich repeat receptor-like protein kinase PEPR: 7464310, 7486765, 7497791.
Guanine <=> GMP. GMP + Diphosphate <=> Guanine + 5-Phospho-alpha-D-ribose 1-diphosphate (R01229, EC 2.4.2.8). Catalysed by hypoxanthine phosphoribosyltransferase: 7492493.
Guanosine <=> Xanthosine. Guanosine + H2O <=> Xanthosine + Ammonia (R02145, EC 3.5.4.15). Catalysed by guanosine deaminase: 18110983.
Xanthine <=> Xanthosine 5'-phosphate. Xanthosine 5'-phosphate + Diphosphate <=> Xanthine + 5-Phospho-alpha-D-ribose 1-diphosphate (R02142, EC 2.4.2.8). Catalysed by hypoxanthine phosphoribosyltransferase: 7492493.
Xanthosine 5'-phosphate <=> Xanthosine. Xanthosine 5'-phosphate + H2O <=> Xanthosine + Orthophosphate (R02719, EC 3.1.3.5). Catalysed by 5'/3'-nucleotidase: 18096798, 18102519, 7485728.
1,7-Dimethylxanthine <=> 1,7-Dimethyluric acid. 1,7-Dimethylxanthine + Oxygen + H2O <=> 1,7-Dimethyluric acid + Hydrogen peroxide (R07977, EC 1.17.3.2). Catalysed by xanthine dehydrogenase/oxidase: 7467360.
dGTP <=> dGMP. dGTP + H2O <=> dGMP + Diphosphate (R01855, EC 3.6.1.-). Catalysed by XTP/dITP diphosphohydrolase: 7478275, 7496075.
Deoxyguanosine <=> dGMP. dGMP + H2O <=> Deoxyguanosine + Orthophosphate (R01968, EC 3.1.3.5, 3.1.3.89). Catalysed by 5'/3'-nucleotidase: 18096798, 18102519, 7485728; 5'-deoxynucleotidase: 7465985, 7485934.
Dihydrofolate <=> Folate. Dihydrofolate + NAD+ <=> Folate + NADH + H+ (R02235, EC 1.5.1.3). Catalysed by dihydrofolate reductase / thymidylate synthase: 7456362, 7470002, 7477628.
Folate <=> Tetrahydrofolate. Tetrahydrofolate + 2 NAD+ <=> Folate + 2 NADH + 2 H+ (R00937, EC 1.5.1.3). Catalysed by dihydrofolate reductase / thymidylate synthase: 7456362, 7470002, 7477628.
Tetrahydrofolate <=> 10-Formyltetrahydrofolate. 10-Formyltetrahydrofolate + H2O <=> Formate + Tetrahydrofolate (R00944, EC 3.5.1.10). Catalysed by formyltetrahydrofolate deformylase: 18094609, 7461982.
Folinic acid <=> 5,10-Methenyltetrahydrofolate. ATP + Folinic acid + H+ <=> ADP + Orthophosphate + 5,10-Methenyltetrahydrofolate (R02301, EC 6.3.3.2). Catalysed by 5-formyltetrahydrofolate cyclo-ligase: 7469235, 7483458.
Tetrahydrofolate <=> 10-Formyltetrahydrofolate. L-Methionyl-tRNA + 10-Formyltetrahydrofolate <=> Tetrahydrofolate + N-Formylmethionyl-tRNA (R03940, EC 2.1.2.9). Catalysed by methionyl-tRNA formyltransferase: 18099405.
Tetrahydrofolate <=> 5,10-Methenyltetrahydrofolate. 5'-Phosphoribosylglycinamide + 5,10-Methenyltetrahydrofolate + H2O <=> 5'-Phosphoribosyl-N-formylglycinamide + Tetrahydrofolate (R04326, EC 2.1.2.2). Catalysed by phosphoribosylglycinamide formyltransferase: 18103829.
Folate <=> Tetrahydrofolate. Tetrahydrofolate + 2 NADP+ <=> Folate + 2 NADPH + 2 H+ (R00940, EC 1.5.1.3). Catalysed by dihydrofolate reductase / thymidylate synthase: 7456362, 7470002, 7477628.
Dihydrofolate <=> Folate. Dihydrofolate + NADP+ <=> Folate + NADPH + H+ (R02236, EC 1.5.1.3). Catalysed by dihydrofolate reductase / thymidylate synthase: 7456362, 7470002, 7477628.
Methanethiol <=> Hydrogen sulfide. Methanethiol + Oxygen + H2O <=> Hydrogen sulfide + Formaldehyde + Hydrogen peroxide (R01851, EC 1.8.3.4). Catalysed by methanethiol oxidase: 18107105, 7495831.
Thiosulfate <=> Sulfite. Thiosulfate + Cyanide ion <=> Sulfite + Thiocyanate (R01931, EC 2.8.1.1). Catalysed by thiosulfate/3-mercaptopyruvate sulfurtransferase: 7456324.
Sulfate <=> Adenylyl sulfate. ADP + Sulfate <=> Orthophosphate + Adenylyl sulfate (R00530, EC 2.7.7.5). Catalysed by sulfate adenylyltransferase (ADP) / adenylylsulfatase: 7471623.
ADP <=> AMP. ADP + H2O <=> AMP + Orthophosphate (R00122, EC 3.6.1.5). Catalysed by apyrase: 18098053, 7478588, 7481587, 7498171; apyrase: 18109412, 7469858, 7469860, 7489644.
AMP <=> Adenosine. ATP + Adenosine <=> ADP + AMP (R00185, EC 2.7.1.20). Catalysed by adenosine kinase: 7468422, 7479877.
AMP <=> Adenine. AMP + Diphosphate <=> Adenine + 5-Phospho-alpha-D-ribose 1-diphosphate (R00190, EC 2.4.2.7). Catalysed by adenine phosphoribosyltransferase: 18093967, 7458375, 7468647, 7497332.
ATP <=> AMP. ATP + H2O <=> AMP + Diphosphate (R00087, EC 3.6.1.9). Catalysed by ectonucleotide pyrophosphatase/phosphodiesterase family member 1/3: 18107690, 7484671.
dATP <=> dADP. dATP + Pyruvate <=> dADP + Phosphoenolpyruvate (R01138, EC 2.7.1.40). Catalysed by pyruvate kinase: 18096940, 18100084, 7461341, 7468465, 7468475, 7469653, 7469870, 7470762, 7473440, 7479838, 7483227, 7489681, 7489798, 7493188, 7496010, 7497765, 7498049.
dADP <=> dAMP. ATP + dAMP <=> ADP + dADP (R01547, EC 2.7.4.3). Catalysed by adenylate kinase: 112325859, 18104313, 7455275, 7457895, 7458627, 7463110, 7463112, 7470033, 7484463; adenylate kinase: 7462257, 7484346.
dAMP <=> Deoxyadenosine. dAMP + H2O <=> Deoxyadenosine + Orthophosphate (R02088, EC 3.1.3.5, 3.1.3.89). Catalysed by 5'/3'-nucleotidase: 18096798, 18102519, 7485728; 5'-deoxynucleotidase: 7465985, 7485934.
Sulfate <=> Adenylyl sulfate. Adenylyl sulfate + H2O <=> AMP + Sulfate (R00531, EC 3.6.2.1). Catalysed by sulfate adenylyltransferase (ADP) / adenylylsulfatase: 7471623.
Sulfite <=> Sulfate. Sulfite + Oxygen + H2O <=> Sulfate + Hydrogen peroxide (R00533, EC 1.8.3.1). Catalysed by sulfite oxidase: 7495781.
S-Sulfanylglutathione <=> Sulfite. S-Sulfanylglutathione + Oxygen + H2O <=> Glutathione + Sulfite (R08678, EC 1.13.11.18). Catalysed by sulfur dioxygenase: 7459127, 7464654.
L-Methionine <=> Methanethiol. L-Methionine + H2O <=> Methanethiol + Ammonia + 2-Oxobutanoate (R00654, EC 4.4.1.11). Catalysed by methionine-gamma-lyase: 7462830, 7477821.
L-Methionine <=> 4-Methylthio-2-oxobutanoic acid. L-Methionine + Indolepyruvate <=> 4-Methylthio-2-oxobutanoic acid + L-Tryptophan (R12055, EC 2.6.1.-). Catalysed by aromatic aminotransferase: 7490978.
Phytyl diphosphate <=> Geranylgeranyl diphosphate. Geranylgeranyl diphosphate + 3 H+ + 3 NADPH <=> Phytyl diphosphate + 3 NADP+ (R02063, EC 1.3.1.83). Catalysed by geranylgeranyl diphosphate/geranylgeranyl-bacteriochlorophyllide a reductase: 18098056, 7460095, 7484745.
1-(5'-Phosphoribosyl)-5-amino-4-imidazolecarboxamide <=> 5-Amino-4-imidazolecarboxyamide. 1-(5'-Phosphoribosyl)-5-amino-4-imidazolecarboxamide + Diphosphate <=> 5-Amino-4-imidazolecarboxyamide + 5-Phospho-alpha-D-ribose 1-diphosphate (R04378, EC 2.4.2.7). Catalysed by adenine phosphoribosyltransferase: 18093967, 7458375, 7468647, 7497332.
IMP <=> Hypoxanthine. IMP + Diphosphate <=> Hypoxanthine + 5-Phospho-alpha-D-ribose 1-diphosphate (R01132, EC 2.4.2.8). Catalysed by hypoxanthine phosphoribosyltransferase: 7492493.
Dimethylallyl diphosphate <=> tRNA containing 6-isopentenyladenosine. Dimethylallyl diphosphate + tRNA adenine <=> Diphosphate + tRNA containing 6-isopentenyladenosine (R01122, EC 2.5.1.75). Catalysed by tRNA dimethylallyltransferase: 7459107, 7478627.
Dimethylallyl diphosphate <=> Isopentenyladenosine-5'-triphosphate. Dimethylallyl diphosphate + ATP <=> Isopentenyladenosine-5'-triphosphate + Diphosphate (R08051, EC 2.5.1.112). Catalysed by adenylate dimethylallyltransferase (cytokinin synthase): 7461197, 7466281, 7466894, 7479856, 7481630, 7486764, 7497975.
Isopentenyladenosine-5'-triphosphate <=> trans-Zeatin riboside triphosphate. Isopentenyladenosine-5'-triphosphate + [Reduced NADPH---hemoprotein reductase] + Oxygen <=> trans-Zeatin riboside triphosphate + [Oxidized NADPH---hemoprotein reductase] + H2O (R08053). Catalysed by cytokinin trans-hydroxylase: 18099500, 7456820.
3-Methyl-2-oxobutanoic acid <=> [Dihydrolipoyllysine-residue (2-methylpropanoyl)transferase] S-(2-methylpropanoyl)dihydrolipoyllysine. 3-Methyl-2-oxobutanoic acid + Enzyme N6-(lipoyl)lysine <=> [Dihydrolipoyllysine-residue (2-methylpropanoyl)transferase] S-(2-methylpropanoyl)dihydrolipoyllysine + CO2 (R01701, EC 1.2.4.4). Catalysed by 2-oxoisovalerate dehydrogenase E1 component subunit alpha: 7466848, 7467843, 7469191; 2-oxoisovalerate dehydrogenase E1 component subunit beta: 7461342.
2-Oxobutanoate <=> 2-(alpha-Hydroxypropyl)thiamine diphosphate. 2-Oxobutanoate + Thiamin diphosphate <=> 2-(alpha-Hydroxypropyl)thiamine diphosphate + CO2 (R10996, EC 1.2.4.4). Catalysed by 2-oxoisovalerate dehydrogenase E1 component subunit alpha: 7466848, 7467843, 7469191; 2-oxoisovalerate dehydrogenase E1 component subunit beta: 7461342.
2-(alpha-Hydroxypropyl)thiamine diphosphate <=> Enzyme N6-(S-propyldihydrolipoyl)lysine. 2-(alpha-Hydroxypropyl)thiamine diphosphate + Enzyme N6-(lipoyl)lysine <=> Enzyme N6-(S-propyldihydrolipoyl)lysine + Thiamin diphosphate (R10997, EC 1.2.4.4). Catalysed by 2-oxoisovalerate dehydrogenase E1 component subunit alpha: 7466848, 7467843, 7469191; 2-oxoisovalerate dehydrogenase E1 component subunit beta: 7461342.
(S)-3-Methyl-2-oxopentanoic acid <=> [Dihydrolipoyllysine-residue (2-methylpropanoyl)transferase] S-(2-methylbutanoyl)dihydrolipoyllysine. (S)-3-Methyl-2-oxopentanoic acid + Enzyme N6-(lipoyl)lysine <=> [Dihydrolipoyllysine-residue (2-methylpropanoyl)transferase] S-(2-methylbutanoyl)dihydrolipoyllysine + CO2 (R04225, EC 1.2.4.4). Catalysed by 2-oxoisovalerate dehydrogenase E1 component subunit alpha: 7466848, 7467843, 7469191; 2-oxoisovalerate dehydrogenase E1 component subunit beta: 7461342.
(S)-2-Methylbutanoyl-CoA <=> [Dihydrolipoyllysine-residue (2-methylpropanoyl)transferase] S-(2-methylbutanoyl)dihydrolipoyllysine. (S)-2-Methylbutanoyl-CoA + Enzyme N6-(dihydrolipoyl)lysine <=> CoA + [Dihydrolipoyllysine-residue (2-methylpropanoyl)transferase] S-(2-methylbutanoyl)dihydrolipoyllysine (R03174, EC 2.3.1.168). Catalysed by 2-oxoisovalerate dehydrogenase E2 component (dihydrolipoyl transacylase): 18102264.
alpha-D-Glucose <=> D-Fructose (R00878, EC 5.3.1.5). Catalysed by xylose isomerase: 7488994.
D-Fructose <=> D-Fructose 6-phosphate. ATP + D-Fructose <=> ADP + D-Fructose 6-phosphate (R00760, EC 2.7.1.1, 2.7.1.4). Catalysed by hexokinase: 7461567, 7465544, 7470585, 7478513, 7482338, 7493962; fructokinase: 18099373, 18106908, 18108366, 7454461, 7482157, 7491751, 7493548.
D-Fructose 1-phosphate <=> Glycerone phosphate. D-Fructose 1-phosphate <=> Glycerone phosphate + D-Glyceraldehyde (R02568, EC 4.1.2.13). Catalysed by fructose-bisphosphate aldolase, class I: 18100476, 18103531, 7457647, 7459807, 7463993, 7470027, 7488380, 7488954, 7495527.
alpha-D-Glucose <=> beta-D-Glucose (R01602, EC 5.1.3.3). Catalysed by aldose 1-epimerase: 127904359, 18106642, 18107299, 7472563, 7482144, 7486719, 7495960.
beta-D-Glucose <=> beta-D-Glucose 6-phosphate. ATP + beta-D-Glucose <=> ADP + beta-D-Glucose 6-phosphate (R01600, EC 2.7.1.1). Catalysed by hexokinase: 7461567, 7465544, 7470585, 7478513, 7482338, 7493962.
CTP <=> CMP. CTP + H2O <=> CMP + Diphosphate (R00515, EC 3.6.1.9). Catalysed by ectonucleotide pyrophosphatase/phosphodiesterase family member 1/3: 18107690, 7484671.
CMP <=> Cytidine. CMP + H2O <=> Cytidine + Orthophosphate (R00511, EC 3.1.3.5, 3.1.3.91). Catalysed by 5'/3'-nucleotidase: 18096798, 18102519, 7485728; 7-methylguanosine nucleotidase: 7491597.
Cytidine <=> Uridine. Cytidine + H2O <=> Uridine + Ammonia (R01878, EC 3.5.4.5). Catalysed by cytidine deaminase: 18107692, 7484670.
Uridine <=> Uracil. Uridine + H2O <=> Uracil + D-Ribose (R01080, EC 3.2.2.3). Catalysed by uridine nucleosidase: 7454915, 7469533.
Malonate <=> Malonyl-CoA. ATP + Malonate + CoA <=> AMP + Diphosphate + Malonyl-CoA (R12300, EC 6.2.1.76, 6.2.1.-). Catalysed by malonyl-CoA/methylmalonyl-CoA synthetase: 18094769.
Uracil <=> Pseudouridine 5'-phosphate. Uracil + D-Ribose 5-phosphate <=> Pseudouridine 5'-phosphate + H2O (R01055, EC 4.2.1.70). Catalysed by pseudouridylate synthase: 7467984.
CMP <=> Cytidine. ATP + Cytidine <=> ADP + CMP (R00513, EC 2.7.1.48). Catalysed by uridine kinase: 18103532, 18105719, 18107227, 7461316, 7466943, 7467715, 7471698, 7485928.
CMP <=> Cytidine. UTP + Cytidine <=> UDP + CMP (R00516). Catalysed by uridine kinase: 18103532, 18105719, 18107227, 7461316, 7466943, 7467715, 7471698, 7485928.
CMP <=> Cytidine. GTP + Cytidine <=> GDP + CMP (R00517, EC 2.7.1.48). Catalysed by uridine kinase: 18103532, 18105719, 18107227, 7461316, 7466943, 7467715, 7471698, 7485928.
CMP <=> Cytidine. dATP + Cytidine <=> dADP + CMP (R01548). Catalysed by uridine kinase: 18103532, 18105719, 18107227, 7461316, 7466943, 7467715, 7471698, 7485928.
CMP <=> Cytidine. dGTP + Cytidine <=> dGDP + CMP (R02091). Catalysed by uridine kinase: 18103532, 18105719, 18107227, 7461316, 7466943, 7467715, 7471698, 7485928.
CMP <=> Cytidine. dCTP + Cytidine <=> dCDP + CMP (R02371). Catalysed by uridine kinase: 18103532, 18105719, 18107227, 7461316, 7466943, 7467715, 7471698, 7485928.
CMP <=> Cytidine. dUTP + Cytidine <=> dUDP + CMP (R02372). Catalysed by uridine kinase: 18103532, 18105719, 18107227, 7461316, 7466943, 7467715, 7471698, 7485928.
CTP <=> CDP. CTP + H2O <=> CDP + Orthophosphate (R00569, EC 3.6.1.5). Catalysed by apyrase: 18098053, 7478588, 7481587, 7498171; apyrase: 18109412, 7469858, 7469860, 7489644.
CDP <=> CMP. ATP + CMP <=> ADP + CDP (R00512, EC 2.7.4.14). Catalysed by UMP-CMP kinase: 18105025, 7476752, 7483783, 7486802, 7487739.
CDP <=> CMP. CDP + H2O <=> CMP + Orthophosphate (R00514, EC 3.6.1.5). Catalysed by apyrase: 18098053, 7478588, 7481587, 7498171; apyrase: 18109412, 7469858, 7469860, 7489644.
dCTP <=> dCMP. dCTP + H2O <=> dCMP + Diphosphate (R01668, EC 3.6.1.12). Catalysed by dCTP diphosphatase: 7459513, 7468483, 7473465, 7475400, 7488587.
